Microbial metabolism in diverse environments - Hydrogenophaga sp. SNF1 (part 2 of 3)
KEGG pathway hydr01120
Organism: Hydrogenophaga sp. SNF1 (Prokaryotes > Bacteria > Betaproteobacteria > Hydrogenophaga)
Projected from a reference pathway through KEGG orthologs, so not all of it need apply to this organism.

[Further reactions]
  5,10-Methenyltetrahydrofolate <=> 5,10-Methylenetetrahydrofolate. 5,10-Methylenetetrahydrofolate + NADP+ <=> 5,10-Methenyltetrahydrofolate + NADPH (R01220, EC 1.5.1.5). Catalysed by methylenetetrahydrofolate dehydrogenase (NADP+) / methenyltetrahydrofolate cyclohydrolase: folD.
  5,10-Methylenetetrahydrofolate <=> 5-Methyltetrahydrofolate. 5-Methyltetrahydrofolate + NAD+ <=> 5,10-Methylenetetrahydrofolate + NADH + H+ (R07168, EC 1.5.1.54). Catalysed by methylenetetrahydrofolate reductase (NADH): metF (SOM08_02455).
  Naphthalene <=> cis-1,2-Dihydronaphthalene-1,2-diol. Naphthalene + Oxygen + NADH + H+ <=> cis-1,2-Dihydronaphthalene-1,2-diol + NAD+ (R02968, EC 1.14.12.12). Catalysed by naphthalene 1,2-dioxygenase ferredoxin component: SOM08_19175.
  2,5-Dihydroxypyridine <=> N-Formylmaleamic acid. 2,5-Dihydroxypyridine + Oxygen <=> N-Formylmaleamic acid (R09125, EC 1.13.11.9). Catalysed by 2,5-dihydroxypyridine 5,6-dioxygenase: SOM08_00745.
  (2R)-3-Sulfolactate <=> 3-Sulfopyruvate. (2R)-3-Sulfolactate + NAD+ <=> 3-Sulfopyruvate + NADH + H+ (R07136, EC 1.1.1.37). Catalysed by malate dehydrogenase: SOM08_16010.
  L-Aspartate <=> 4-Phospho-L-aspartate. ATP + L-Aspartate <=> ADP + 4-Phospho-L-aspartate (R00480, EC 2.7.2.4). Catalysed by aspartate kinase: SOM08_09245.
  4-Phospho-L-aspartate <=> L-Aspartate 4-semialdehyde. L-Aspartate 4-semialdehyde + Orthophosphate + NADP+ <=> 4-Phospho-L-aspartate + NADPH + H+ (R02291, EC 1.2.1.11). Catalysed by aspartate-semialdehyde dehydrogenase: asd (SOM08_16070).
  2-Hydroxycyclohexane-1-carbonyl-CoA <=> 2-Oxocyclohexane-1-carbonyl-CoA. 2-Hydroxycyclohexane-1-carbonyl-CoA + NAD+ <=> 2-Oxocyclohexane-1-carbonyl-CoA + NADH + H+ (R05582, EC 1.1.1.-). Catalysed by 2-hydroxycyclohexanecarboxyl-CoA dehydrogenase: SOM08_20675.
  2-Dehydro-3-deoxy-D-gluconate <=> 2-Dehydro-3-deoxy-6-phospho-D-gluconate. ATP + 2-Dehydro-3-deoxy-D-gluconate <=> ADP + 2-Dehydro-3-deoxy-6-phospho-D-gluconate (R01541, EC 2.7.1.45). Catalysed by 2-dehydro-3-deoxygluconokinase: SOM08_20035.
  3-Oxopropanoate <=> Acetyl-CoA. 3-Oxopropanoate + CoA + NAD+ <=> Acetyl-CoA + CO2 + NADH + H+ (R00705, EC 1.2.1.18, 1.2.1.27). Catalysed by malonate-semialdehyde dehydrogenase (acetylating) / methylmalonate-semialdehyde dehydrogenase: SOM08_01075.
  3-Oxopropanoate <=> Acetyl-CoA. 3-Oxopropanoate + CoA + NADP+ <=> Acetyl-CoA + CO2 + NADPH + H+ (R00706, EC 1.2.1.18). Catalysed by malonate-semialdehyde dehydrogenase (acetylating) / methylmalonate-semialdehyde dehydrogenase: SOM08_01075.
  (S)-Malate <=> Pyruvate + CO2. (S)-Malate + NADP+ <=> Pyruvate + CO2 + NADPH + H+ (R00216, EC 1.1.1.40). Catalysed by malate dehydrogenase (oxaloacetate-decarboxylating)(NADP+): SOM08_16320, SOM08_22295.
  2-Oxo-2,3-dihydrofuran-5-acetate <=> 3-Oxoadipate. 2-Oxo-2,3-dihydrofuran-5-acetate + H2O <=> 3-Oxoadipate (R02991, EC 3.1.1.24). Catalysed by 3-oxoadipate enol-lactonase: SOM08_08970.
  Benzaldehyde <=> Benzoate. Benzaldehyde + NAD+ + H2O <=> Benzoate + NADH + H+ (R01419, EC 1.2.1.28). Catalysed by benzaldehyde dehydrogenase (NAD): SOM08_21600.
  Nitrate <=> Nitrite. Nitrate + Hydroquinone <=> Nitrite + Quinone + H2O (R09497, EC 1.7.5.1). Catalysed by nitrate reductase / nitrite oxidoreductase, alpha subunit: SOM08_06655; nitrate reductase / nitrite oxidoreductase, beta subunit: narH; nitrate reductase gamma subunit: narI.
  Thiosulfate <=> Sulfate. Thiosulfate + 5 H2O + 8 Ferricytochrome c <=> 2 Sulfate + 8 Ferrocytochrome c + 10 H+ (R10151). Catalysed by L-cysteine S-thiosulfotransferase: soxA (SOM08_05790); L-cysteine S-thiosulfotransferase: soxX (SOM08_05795); S-sulfosulfanyl-L-cysteine sulfohydrolase: soxB (SOM08_05800); sulfane dehydrogenase subunit SoxC: soxC (SOM08_00025), soxC (SOM08_05765); sulfur-oxidizing protein SoxY: soxY (SOM08_05780); sulfur-oxidizing protein SoxZ: soxZ (SOM08_05785); S-disulfanyl-L-cysteine oxidoreductase SoxD: SOM08_00030, SOM08_05770.
  Anthranilate <=> Catechol. Anthranilate + Oxygen + NADH + H+ <=> Catechol + Ammonia + CO2 + NAD+ (R00823, EC 1.14.12.1). Catalysed by anthranilate 1,2-dioxygenase large subunit: SOM08_08960; anthranilate 1,2-dioxygenase small subunit: SOM08_08955.
  Anthranilate <=> Catechol. Anthranilate + Oxygen + NADPH + H+ <=> Catechol + Ammonia + CO2 + NADP+ (R00825, EC 1.14.12.1). Catalysed by anthranilate 1,2-dioxygenase large subunit: SOM08_08960; anthranilate 1,2-dioxygenase small subunit: SOM08_08955.
  Salicylate <=> 2,5-Dihydroxybenzoate. Salicylate + NADH + Oxygen + H+ <=> 2,5-Dihydroxybenzoate + NAD+ + H2O (R07709, EC 1.14.13.172). Catalysed by naphthalene 1,2-dioxygenase ferredoxin component: SOM08_19175; salicylate 5-hydroxylase large subunit: SOM08_19195; salicylate 5-hydroxylase small subunit: SOM08_19190.
  Salicylate <=> 2,5-Dihydroxybenzoate. Salicylate + NADPH + Oxygen + H+ <=> 2,5-Dihydroxybenzoate + NADP+ + H2O (R07710, EC 1.14.13.172). Catalysed by naphthalene 1,2-dioxygenase ferredoxin component: SOM08_19175; salicylate 5-hydroxylase large subunit: SOM08_19195; salicylate 5-hydroxylase small subunit: SOM08_19190.
  Hydrogen sulfide <=> Sulfur. Hydrogen sulfide + 2 Ferricytochrome c <=> Sulfur + 2 Ferrocytochrome c + 2 H+ (R09499, EC 1.8.2.3). Catalysed by sulfide dehydrogenase [flavocytochrome c] flavoprotein chain: SOM08_05755; cytochrome subunit of sulfide dehydrogenase: SOM08_05760.
  (Z)-But-2-ene-1,2,3-tricarboxylate <=> (2S,3R)-3-Hydroxybutane-1,2,3-tricarboxylate. (2S,3R)-3-Hydroxybutane-1,2,3-tricarboxylate <=> (Z)-But-2-ene-1,2,3-tricarboxylate + H2O (R04425, EC 4.2.1.99). Catalysed by aconitate hydratase 2 / 2-methylisocitrate dehydratase: acnB; aconitate hydratase A / 2-methylisocitrate dehydratase: acnA.
  Nitric oxide <=> Nitrous oxide. 2 Nitric oxide + 2 Ferrocytochrome c + 2 H+ <=> Nitrous oxide + 2 Ferricytochrome c + H2O (R00294, EC 1.7.2.5). Catalysed by nitric oxide reductase subunit B: SOM08_18990.
  Acetaldehyde <=> Acetate. Acetaldehyde + NAD+ + H2O <=> Acetate + NADH + H+ (R00710, EC 1.2.1.3). Catalysed by aldehyde dehydrogenase (NAD+): SOM08_09960.
  Acetate <=> Acetyl-CoA. ATP + Acetate + CoA <=> ADP + Acetyl-CoA + Orthophosphate (R00229, EC 6.2.1.13). Catalysed by acetate---CoA ligase (ADP-forming): SOM08_06490, SOM08_19485.
  Glycolate <=> Glyoxylate. Glycolate + NADP+ <=> Glyoxylate + NADPH + H+ (R00465, EC 1.1.1.79). Catalysed by glyoxylate/hydroxypyruvate/2-ketogluconate reductase: SOM08_10330; glyoxylate/hydroxypyruvate reductase: SOM08_02320.
  Glycolate <=> Glyoxylate. Glycolate + Oxygen <=> Glyoxylate + Hydrogen peroxide (R00475, EC 1.1.3.15). Catalysed by glycolate dehydrogenase FAD-linked subunit: SOM08_19615; glycolate dehydrogenase FAD-binding subunit: glcE (SOM08_00950); glycolate dehydrogenase iron-sulfur subunit: glcF (SOM08_00955).
  Glycolate <=> Glyoxylate. Glycolate + Acceptor <=> Glyoxylate + Reduced acceptor (R00476, EC 1.1.99.14). Catalysed by glycolate dehydrogenase FAD-linked subunit: SOM08_19615; glycolate dehydrogenase FAD-binding subunit: glcE; glycolate dehydrogenase iron-sulfur subunit: glcF.
  Fumarate + Acetoacetate <=> 4-Fumarylacetoacetate. Acetoacetate + Fumarate <=> 4-Fumarylacetoacetate + H2O (R01364, EC 3.7.1.2). Catalysed by fumarylacetoacetate (FAA) hydrolase: SOM08_01175, SOM08_19565, SOM08_20870.
  (S)-Malate <=> Glyoxylate. (S)-Malate + CoA <=> Acetyl-CoA + H2O + Glyoxylate (R00472, EC 2.3.3.9). Catalysed by malate synthase: SOM08_01565.
  Pyruvate <=> Phosphoenolpyruvate. ATP + Pyruvate <=> ADP + Phosphoenolpyruvate (R00200, EC 2.7.1.40). Catalysed by pyruvate kinase: pyk (SOM08_19280).
  Phosphonoacetaldehyde <=> Phosphonoacetate. Phosphonoacetaldehyde + NAD+ + H2O <=> Phosphonoacetate + NADH + H+ (R04251, EC 1.2.1.-). Catalysed by phosphonoacetaldehyde dehydrogenase: phnY (SOM08_20100).
  Phosphonoacetate <=> Acetate. Phosphonoacetate + H2O <=> Acetate + Orthophosphate (R00318, EC 3.11.1.2). Catalysed by phosphonoacetate hydrolase: phnA (SOM08_20090).
  Pyruvate <=> Acetyl-CoA. Pyruvate + CoA + NAD+ <=> Acetyl-CoA + CO2 + NADH + H+ (R00209, EC 1.2.1.104). Catalysed by pyruvate dehydrogenase E1 component: mdeB (SOM08_02405), aceE (SOM08_13225); dihydrolipoyl dehydrogenase: lpdA (SOM08_13235), lpdA (SOM08_13345); pyruvate dehydrogenase E2 component (dihydrolipoyllysine-residue acetyltransferase): aceF (SOM08_13230).
  Pyruvate + Succinate semialdehyde <=> 2,4-Dihydroxyhept-2-enedioate. Succinate semialdehyde + Pyruvate <=> 2,4-Dihydroxyhept-2-enedioate (R01647, EC 4.1.2.52). Catalysed by 4-hydroxy-2-oxoheptanedioate aldolase: SOM08_01485, SOM08_07255.
  Succinate semialdehyde <=> Succinate. Succinate semialdehyde + NAD+ + H2O <=> Succinate + NADH + H+ (R00713, EC 1.2.1.16). Catalysed by succinate-semialdehyde dehydrogenase / glutarate-semialdehyde dehydrogenase: SOM08_08985, SOM08_19940, SOM08_20315.
  Succinate semialdehyde <=> Succinate. Succinate semialdehyde + NADP+ + H2O <=> Succinate + NADPH + H+ (R00714, EC 1.2.1.16, 1.2.1.79). Catalysed by succinate-semialdehyde dehydrogenase / glutarate-semialdehyde dehydrogenase: SOM08_08985, SOM08_19940, SOM08_20315.
  (S)-3-Hydroxybutanoyl-CoA <=> Acetoacetyl-CoA. (S)-3-Hydroxybutanoyl-CoA + NADP+ <=> Acetoacetyl-CoA + NADPH + H+ (R01976, EC 1.1.1.157). Catalysed by 3-hydroxybutyryl-CoA dehydrogenase: SOM08_06485, SOM08_13790, SOM08_18285, SOM08_20645.
  Oxaloacetate <=> Phosphoenolpyruvate. GTP + Oxaloacetate <=> GDP + Phosphoenolpyruvate + CO2 (R00431, EC 4.1.1.32). Catalysed by phosphoenolpyruvate carboxykinase (GTP): SOM08_00790.
  Oxaloacetate <=> Phosphoenolpyruvate. ITP + Oxaloacetate <=> IDP + Phosphoenolpyruvate + CO2 (R00726, EC 4.1.1.32). Catalysed by phosphoenolpyruvate carboxykinase (GTP): SOM08_00790.
  Adipyl-CoA <=> 5-Carboxy-2-pentenoyl-CoA. Adipyl-CoA + FAD <=> 5-Carboxy-2-pentenoyl-CoA + FADH2 (R06943, EC 1.3.99.-). Catalysed by acyl-CoA dehydrogenase: SOM08_19470.
  L-Glutamate <=> L-Glutamine. 2 L-Glutamate + NADP+ <=> L-Glutamine + 2-Oxoglutarate + NADPH + H+ (R00114, EC 1.4.1.13). Catalysed by glutamate synthase (NADPH) large chain: SOM08_04425; glutamate synthase (NADPH) small chain: SOM08_04430.
  L-Glutamate <=> 2-Oxoglutarate. L-Glutamate + NAD+ + H2O <=> 2-Oxoglutarate + Ammonia + NADH + H+ (R00243, EC 1.4.1.3). Catalysed by glutamate dehydrogenase (NAD(P)+): SOM08_15375.
  2-Oxoglutarate <=> Succinyl-CoA. 2-Oxoglutarate + CoA + NAD+ <=> Succinyl-CoA + CO2 + NADH + H+ (R08549, EC 1.2.1.105). Catalysed by 2-oxoglutarate dehydrogenase E1 component: SOM08_13335; dihydrolipoyl dehydrogenase: lpdA; 2-oxoglutarate dehydrogenase E2 component (dihydrolipoamide succinyltransferase): odhB (SOM08_13340).
  4-Aminobutanoate <=> Succinate semialdehyde. 4-Aminobutanoate + 2-Oxoglutarate <=> Succinate semialdehyde + L-Glutamate (R01648, EC 2.6.1.19). Catalysed by 4-aminobutyrate aminotransferase: gabT (SOM08_00605).
  L-Glutamate <=> L-Glutamyl-tRNA(Glu). tRNA(Glu) + L-Glutamate + ATP <=> L-Glutamyl-tRNA(Glu) + Diphosphate + AMP (R05578, EC 6.1.1.17). Catalysed by glutamyl-tRNA synthetase: gltX (SOM08_06000).
  L-Glutamyl-tRNA(Glu) <=> (S)-4-Amino-5-oxopentanoate. L-Glutamyl-tRNA(Glu) + NADPH + H+ <=> (S)-4-Amino-5-oxopentanoate + tRNA(Glu) + NADP+ (R04109, EC 1.2.1.70). Catalysed by glutamyl-tRNA reductase: hemA (SOM08_04735).
  (S)-4-Amino-5-oxopentanoate <=> 5-Aminolevulinate. 5-Aminolevulinate <=> (S)-4-Amino-5-oxopentanoate (R02272, EC 5.4.3.8). Catalysed by glutamate-1-semialdehyde 2,1-aminomutase: SOM08_00535, SOM08_06760, SOM08_06845, hemL (SOM08_17170).
  5-Aminolevulinate <=> Porphobilinogen. 2 5-Aminolevulinate <=> Porphobilinogen + 2 H2O (R00036, EC 4.2.1.24). Catalysed by porphobilinogen synthase: hemB (SOM08_01555).
  Porphobilinogen <=> Hydroxymethylbilane. 4 Porphobilinogen + H2O <=> Hydroxymethylbilane + 4 Ammonia (R00084, EC 2.5.1.61). Catalysed by hydroxymethylbilane synthase: hemC (SOM08_05400).
  Hydroxymethylbilane <=> Uroporphyrinogen III. Hydroxymethylbilane <=> Uroporphyrinogen III + H2O (R03165, EC 4.2.1.75). Catalysed by uroporphyrinogen-III synthase: SOM08_05405.
  Uroporphyrinogen III <=> Precorrin 2. 2 S-Adenosyl-L-methionine + Uroporphyrinogen III <=> 2 S-Adenosyl-L-homocysteine + Precorrin 2 (R03194, EC 2.1.1.107). Catalysed by uroporphyrin-III C-methyltransferase: cobA (SOM08_15550); uroporphyrin-III C-methyltransferase: SOM08_05410.
  Isocitrate <=> Glyoxylate. Isocitrate <=> Succinate + Glyoxylate (R00479, EC 4.1.3.1). Catalysed by isocitrate/methylisocitrate lyase: aceA (SOM08_12935).
  3-Phospho-D-glycerate <=> 3-Phosphonooxypyruvate. 3-Phospho-D-glycerate + NAD+ <=> 3-Phosphonooxypyruvate + NADH + H+ (R01513, EC 1.1.1.95). Catalysed by D-3-phosphoglycerate dehydrogenase / 2-oxoglutarate reductase: SOM08_13800, SOM08_20045.
  D-Ribose 5-phosphate <=> 5-Phospho-alpha-D-ribose 1-diphosphate. ATP + D-Ribose 5-phosphate <=> AMP + 5-Phospho-alpha-D-ribose 1-diphosphate (R01049, EC 2.7.6.1). Catalysed by ribose-phosphate pyrophosphokinase: SOM08_08610, SOM08_16610.
  D-Lysine <=> 6-Amino-2-oxohexanoate. D-Lysine + 2-Oxo acid <=> 6-Amino-2-oxohexanoate + D-Amino acid (R02851, EC 2.6.1.21). Catalysed by D-alanine transaminase: SOM08_21010.
  Delta1-Piperideine-2-carboxylate <=> L-Pipecolate. L-Pipecolate + NAD+ <=> Delta1-Piperideine-2-carboxylate + NADH + H+ (R02201, EC 1.5.1.1). Catalysed by 1-piperideine-2-carboxylate/1-pyrroline-2-carboxylate reductase [NAD(P)H]: SOM08_20425.
  L-Serine <=> O-Acetyl-L-serine. L-Serine + Acetyl-CoA <=> O-Acetyl-L-serine + CoA (R00586, EC 2.3.1.30). Catalysed by serine O-acetyltransferase: cysE (SOM08_15590).
  L-Serine <=> 5,10-Methylenetetrahydromethanopterin. L-Serine + 5,6,7,8-Tetrahydromethanopterin <=> 5,10-Methylenetetrahydromethanopterin + Glycine + H2O (R09099, EC 2.1.2.1). Catalysed by glycine hydroxymethyltransferase: glyA.
  2-Phospho-D-glycerate <=> 3-Phospho-D-glycerate (R01518, EC 5.4.2.11). Catalysed by 2,3-bisphosphoglycerate-dependent phosphoglycerate mutase: gpmA (SOM08_17560); 2,3-bisphosphoglycerate-dependent phosphoglycerate mutase: SOM08_02605.
  alpha-D-Glucose 6-phosphate <=> beta-D-Fructose 6-phosphate (R02740, EC 5.3.1.9). Catalysed by glucose-6-phosphate isomerase: pgi.
  4-Maleylacetoacetate <=> 4-Fumarylacetoacetate (R03181, EC 5.2.1.2). Catalysed by maleylacetoacetate isomerase: maiA (SOM08_12105).
  Benzene-1,2,4-triol <=> 2-Maleylacetate. Benzene-1,2,4-triol + Oxygen <=> 2-Maleylacetate (R03891, EC 1.13.11.37). Catalysed by hydroxyquinol 1,2-dioxygenase: SOM08_14455.
  Benzene-1,2,4-triol <=> 3-Hydroxy-cis,cis-muconate. Benzene-1,2,4-triol + Oxygen <=> 3-Hydroxy-cis,cis-muconate (R04061, EC 1.13.11.37). Catalysed by hydroxyquinol 1,2-dioxygenase: SOM08_14455.
  2,5-Dihydroxybenzoate <=> Maleylpyruvate. 2,5-Dihydroxybenzoate + Oxygen <=> Maleylpyruvate (R02656, EC 1.13.11.4). Catalysed by gentisate 1,2-dioxygenase: SOM08_21790.
  3-Fumarylpyruvate <=> Fumarate + Pyruvate. 3-Fumarylpyruvate + H2O <=> Fumarate + Pyruvate (R01085, EC 3.7.1.20). Catalysed by fumarylpyruvate hydrolase: SOM08_15165, SOM08_21795.
  3,4-Dihydroxybenzoate <=> 3-Carboxy-cis,cis-muconate. 3,4-Dihydroxybenzoate + Oxygen <=> 3-Carboxy-cis,cis-muconate (R01631, EC 1.13.11.3). Catalysed by protocatechuate 3,4-dioxygenase, beta subunit: SOM08_19770.
  3,4-Dihydroxybenzoate <=> 4-Carboxy-2-hydroxymuconate semialdehyde. 3,4-Dihydroxybenzoate + Oxygen <=> 4-Carboxy-2-hydroxymuconate semialdehyde (R01632, EC 1.13.11.8). Catalysed by protocatechuate 4,5-dioxygenase, alpha chain: ligA (SOM08_11680), ligA (SOM08_20765); protocatechuate 4,5-dioxygenase, beta chain: SOM08_11685, SOM08_20760.
  Formate <=> CO2. Formate + NAD+ <=> H+ + CO2 + NADH (R00519, EC 1.17.1.9). Catalysed by formate dehydrogenase major subunit: SOM08_02375, SOM08_17360; formate dehydrogenase iron-sulfur subunit: fdh3B (SOM08_17355); formate dehydrogenase subunit gamma: SOM08_17345; formate dehydrogenase beta subunit: SOM08_02370.
  4-Hydroxybenzoate <=> 3,4-Dihydroxybenzoate. 4-Hydroxybenzoate + Oxygen + NADPH + H+ <=> 3,4-Dihydroxybenzoate + NADP+ + H2O (R01298, EC 1.14.13.2). Catalysed by p-hydroxybenzoate 3-monooxygenase: pobA (SOM08_13650), pobA (SOM08_20770).
  Benzoyl-CoA <=> 2,3-Epoxy-2,3-dihydrobenzoyl-CoA. Benzoyl-CoA + NADPH + H+ + Oxygen <=> 2,3-Epoxy-2,3-dihydrobenzoyl-CoA + NADP+ + H2O (R09555, EC 1.14.13.208). Catalysed by benzoyl-CoA 2,3-epoxidase subunit A: boxA (SOM08_17415); benzoyl-CoA 2,3-epoxidase subunit B: boxB (SOM08_17420).
  4-Hydroxybenzoate <=> 4-Hydroxybenzoyl-CoA. 4-Hydroxybenzoyl-CoA + H2O <=> 4-Hydroxybenzoate + CoA (R01301, EC 3.1.2.23). Catalysed by 4-hydroxybenzoyl-CoA thioesterase: SOM08_10865.
  Benzoate <=> Benzoyl-CoA. ATP + Benzoate + CoA <=> AMP + Diphosphate + Benzoyl-CoA (R01422, EC 6.2.1.25). Catalysed by benzoate-CoA ligase: SOM08_17440.
  3-Hydroxybenzoate <=> 2,5-Dihydroxybenzoate. 3-Hydroxybenzoate + Oxygen + NADH + H+ <=> 2,5-Dihydroxybenzoate + NAD+ + H2O (R02589, EC 1.14.13.24). Catalysed by 3-hydroxybenzoate 6-monooxygenase: SOM08_21785.
  S-(Hydroxymethyl)glutathione <=> S-Formylglutathione. S-(Hydroxymethyl)glutathione + NAD+ <=> S-Formylglutathione + NADH + H+ (R06983, EC 1.1.1.284). Catalysed by S-(hydroxymethyl)glutathione dehydrogenase / alcohol dehydrogenase: SOM08_16265.
  S-Formylglutathione <=> Formate. S-Formylglutathione + H2O <=> Formate + Glutathione (R00527, EC 3.1.2.12). Catalysed by S-formylglutathione hydrolase: fghA (SOM08_16260).
  3-Hydroxybenzaldehyde <=> 3-Hydroxybenzoate. 3-Hydroxybenzaldehyde + NAD+ + H2O <=> 3-Hydroxybenzoate + NADH + H+ (R07667, EC 1.2.1.28). Catalysed by benzaldehyde dehydrogenase (NAD): SOM08_21600.
  4-Hydroxybenzaldehyde <=> 4-Hydroxybenzoate. 4-Hydroxybenzaldehyde + NAD+ + H2O <=> 4-Hydroxybenzoate + NADH + H+ (R01293, EC 1.2.1.28). Catalysed by benzaldehyde dehydrogenase (NAD): SOM08_21600.
  D-Gluconic acid <=> 6-Phospho-D-gluconate. ATP + D-Gluconic acid <=> ADP + 6-Phospho-D-gluconate (R01737, EC 2.7.1.12). Catalysed by gluconokinase: SOM08_07170.
  D-Gluconic acid <=> 2-Keto-D-gluconic acid. D-Gluconic acid + NADP+ <=> 2-Keto-D-gluconic acid + NADPH + H+ (R01739, EC 1.1.1.215). Catalysed by glyoxylate/hydroxypyruvate/2-ketogluconate reductase: SOM08_10330.
  L-Aspartate 4-semialdehyde <=> (2S,4S)-4-Hydroxy-2,3,4,5-tetrahydrodipicolinate. L-Aspartate 4-semialdehyde + Pyruvate <=> (2S,4S)-4-Hydroxy-2,3,4,5-tetrahydrodipicolinate + H2O (R10147, EC 4.3.3.7). Catalysed by 4-hydroxy-tetrahydrodipicolinate synthase: dapA (SOM08_06970).
  2-Hydroxy-5-carboxymethylmuconate semialdehyde <=> 5-Carboxymethyl-2-hydroxymuconate. 2-Hydroxy-5-carboxymethylmuconate semialdehyde + NADP+ + H2O <=> 5-Carboxymethyl-2-hydroxymuconate + NADPH + H+ (R04419, EC 1.1.1.312). Catalysed by 2-hydroxy-4-carboxymuconate semialdehyde hemiacetal dehydrogenase: SOM08_11690.
  2-Oxohept-3-enedioate <=> 2,4-Dihydroxyhept-2-enedioate. 2-Oxohept-3-enedioate + H2O <=> 2,4-Dihydroxyhept-2-enedioate (R04132, EC 4.2.1.-). Catalysed by 2-oxo-hept-3-ene-1,7-dioate hydratase: hpaH (SOM08_01480).
  Pimeloyl-CoA <=> 6-Carboxyhex-2-enoyl-CoA. Pimeloyl-CoA + NAD+ <=> 6-Carboxyhex-2-enoyl-CoA + NADH + H+ (R05311, EC 1.3.1.62). Catalysed by pimeloyl-CoA dehydrogenase large subunit: SOM08_07410; pimeloyl-CoA dehydrogenase small subunit: SOM08_07405.
  3-Hydroxypimeloyl-CoA <=> 3-Oxopimeloyl-CoA. 3-Hydroxypimeloyl-CoA + NAD+ <=> 3-Oxopimeloyl-CoA + NADH + H+ (R05305, EC 1.1.1.35). Catalysed by 3-hydroxyacyl-CoA dehydrogenase / enoyl-CoA hydratase / 3-hydroxybutyryl-CoA epimerase: SOM08_13560; 3-hydroxyacyl-CoA dehydrogenase: SOM08_14570, SOM08_18105.
  3-Oxopimeloyl-CoA <=> Glutaryl-CoA. 3-Oxopimeloyl-CoA + CoA <=> Glutaryl-CoA + Acetyl-CoA (R05586, EC 2.3.1.16). Catalysed by acetyl-CoA acyltransferase: SOM08_14575, SOM08_18100.
  Xanthine <=> Urate. Xanthine + NAD+ + H2O <=> Urate + NADH + H+ (R02103, EC 1.17.1.4). Catalysed by xanthine dehydrogenase small subunit: xdhA (SOM08_05595); xanthine dehydrogenase large subunit: xdhB (SOM08_05590).
  5-Hydroxyisourate <=> 5-Hydroxy-2-oxo-4-ureido-2,5-dihydro-1H-imidazole-5-carboxylate. 5-Hydroxyisourate + H2O <=> 5-Hydroxy-2-oxo-4-ureido-2,5-dihydro-1H-imidazole-5-carboxylate (R06601, EC 3.5.2.17). Catalysed by 5-hydroxyisourate hydrolase: uraH (SOM08_16285).
  (S)-Allantoin <=> Allantoate. (S)-Allantoin + H2O <=> Allantoate (R02425, EC 3.5.2.5). Catalysed by allantoinase: puuE (SOM08_16295).
  Urea <=> HCO3- + Ammonia. Urea + 2 H2O <=> HCO3- + 2 Ammonia (R13420, EC 3.5.1.5). Catalysed by urease subunit alpha: ureC (SOM08_16445); urease subunit beta: SOM08_16440; urease subunit gamma: SOM08_16430.
  Ammonia <=> L-Glutamine. ATP + L-Glutamate + Ammonia <=> ADP + Orthophosphate + L-Glutamine (R00253, EC 6.3.1.2). Catalysed by glutamine synthetase: SOM08_00570, SOM08_00610, glnA (SOM08_08305), SOM08_12365, SOM08_15155, SOM08_19645.
  (S)-Allantoin <=> (R)(-)-Allantoin (R03925, EC 5.1.99.3). Catalysed by allantoin racemase: SOM08_00125.
  Acrylic acid <=> Acrylamide. Acrylic acid + Ammonia <=> Acrylamide + H2O (R05551, EC 3.5.1.4). Catalysed by amidase: SOM08_00160, SOM08_03370, SOM08_08110.
  O-Succinyl-L-homoserine + Hydrogen sulfide <=> L-Homocysteine + Succinate (R01288, EC 2.5.1.-). Catalysed by O-succinylhomoserine sulfhydrylase: SOM08_05995.
  3-Oxoadipate <=> 2-Maleylacetate. 3-Oxoadipate + NAD+ <=> 2-Maleylacetate + NADH + H+ (R02988, EC 1.3.1.32). Catalysed by maleylacetate reductase: SOM08_10395.
  3-Oxoadipate <=> 2-Maleylacetate. 3-Oxoadipate + NADP+ <=> 2-Maleylacetate + NADPH + H+ (R02989, EC 1.3.1.32). Catalysed by maleylacetate reductase: SOM08_10395.
  3-Oxoadipate <=> 3-Oxoadipyl-CoA. Succinyl-CoA + 3-Oxoadipate <=> Succinate + 3-Oxoadipyl-CoA (R02990, EC 2.8.3.6). Catalysed by 3-oxoadipate CoA-transferase, alpha subunit: SOM08_09445; 3-oxoadipate CoA-transferase, beta subunit: SOM08_09440.
  Anthranilate <=> Anthraniloyl-CoA. ATP + Anthranilate + CoA <=> AMP + Diphosphate + Anthraniloyl-CoA (R00982, EC 6.2.1.32). Catalysed by 2-aminobenzoate-CoA ligase: SOM08_18480.
  Anthraniloyl-CoA <=> 2-Amino-5-oxocyclohex-1-enecarbonyl-CoA. Anthraniloyl-CoA + Oxygen + 2 NADH + 2 H+ <=> 2-Amino-5-oxocyclohex-1-enecarbonyl-CoA + H2O + 2 NAD+ (R03998, EC 1.14.13.40). Catalysed by anthraniloyl-CoA monooxygenase: SOM08_18460.
  Anthraniloyl-CoA <=> 2-Amino-5-oxocyclohex-1-enecarbonyl-CoA. Anthraniloyl-CoA + Oxygen + 2 NADPH + 2 H+ <=> 2-Amino-5-oxocyclohex-1-enecarbonyl-CoA + H2O + 2 NADP+ (R03999, EC 1.14.13.40). Catalysed by anthraniloyl-CoA monooxygenase: SOM08_18460.
  Thiosulfate <=> Sulfite. Thiosulfate + Cyanide ion <=> Sulfite + Thiocyanate (R01931, EC 2.8.1.1). Catalysed by thiosulfate/3-mercaptopyruvate sulfurtransferase: SOM08_06900, SOM08_08935.
  Parapyruvate <=> Pyruvate. Parapyruvate <=> 2 Pyruvate (R00008, EC 4.1.3.17). Catalysed by 4-hydroxy-4-methyl-2-oxoglutarate aldolase: ligK (SOM08_11670), SOM08_20040.
  Carbamoyl phosphate <=> Ammonia + CO2. ATP + Ammonia + HCO3- <=> ADP + Carbamoyl phosphate + H2O (R00150, EC 2.7.2.2). Catalysed by carbamate kinase: arcC (SOM08_20865).
  D-Glucose 1-phosphate <=> UDP-glucose. UTP + D-Glucose 1-phosphate <=> Diphosphate + UDP-glucose (R00289, EC 2.7.7.9). Catalysed by UTP--glucose-1-phosphate uridylyltransferase: galU (SOM08_16230).
  UDP-glucose <=> UDP-glucuronate. UDP-glucose + H2O + 2 NAD+ <=> UDP-glucuronate + 2 NADH + 2 H+ (R00286, EC 1.1.1.22). Catalysed by UDPglucose 6-dehydrogenase: SOM08_13530.
  4-Carboxy-4-hydroxy-2-oxoadipate <=> Pyruvate + Oxaloacetate. 4-Carboxy-4-hydroxy-2-oxoadipate <=> Oxaloacetate + Pyruvate (R00350, EC 4.1.3.17). Catalysed by 4-hydroxy-4-methyl-2-oxoglutarate aldolase: ligK, SOM08_20040.
  O-Phospho-L-serine <=> L-Serine. O-Phospho-L-serine + H2O <=> L-Serine + Orthophosphate (R00582, EC 3.1.3.3). Catalysed by phosphoserine phosphatase: serB (SOM08_12995).
  Ethanol <=> Acetaldehyde. Ethanol + NAD+ <=> Acetaldehyde + NADH + H+ (R00754, EC 1.1.1.1). Catalysed by S-(hydroxymethyl)glutathione dehydrogenase / alcohol dehydrogenase: SOM08_16265; alcohol dehydrogenase, propanol-preferring: SOM08_03305.
  D-Fructose 1-phosphate <=> Glycerone phosphate. D-Fructose 1-phosphate <=> Glycerone phosphate + D-Glyceraldehyde (R02568, EC 4.1.2.13). Catalysed by fructose-bisphosphate aldolase, class II: fba.
  beta-D-Glucose <=> D-Glucono-1,5-lactone. beta-D-Glucose + NAD+ <=> D-Glucono-1,5-lactone + NADH + H+ (R01520, EC 1.1.1.47). Catalysed by glucose 1-dehydrogenase: SOM08_15715.
  D-Glucono-1,5-lactone <=> D-Gluconic acid. D-Glucono-1,5-lactone + H2O <=> D-Gluconic acid (R01519, EC 3.1.1.17). Catalysed by gluconolactonase: SOM08_05150.
  beta-D-Glucose <=> D-Glucono-1,5-lactone. beta-D-Glucose + NADP+ <=> D-Glucono-1,5-lactone + NADPH + H+ (R01521, EC 1.1.1.47). Catalysed by glucose 1-dehydrogenase: SOM08_15715.
  beta-D-Glucose <=> beta-D-Glucose 6-phosphate. ATP + beta-D-Glucose <=> ADP + beta-D-Glucose 6-phosphate (R01600, EC 2.7.1.2). Catalysed by glucokinase: glk (SOM08_02650).
  alpha-D-Glucose <=> alpha-D-Glucose 6-phosphate. ATP + alpha-D-Glucose <=> ADP + alpha-D-Glucose 6-phosphate (R01786, EC 2.7.1.2). Catalysed by glucokinase: glk.
  Butanoyl-CoA <=> Crotonoyl-CoA. Butanoyl-CoA + FAD <=> FADH2 + Crotonoyl-CoA (R01175, EC 1.3.8.1). Catalysed by butyryl-CoA dehydrogenase: SOM08_02230.
  Pyridoxamine <=> Pyridoxal. Pyridoxamine + H2O + Oxygen <=> Pyridoxal + Ammonia + Hydrogen peroxide (R01710, EC 1.4.3.5). Catalysed by pyridoxamine 5'-phosphate oxidase: pdxH (SOM08_15820).
  Pyridoxine <=> Pyridoxal. Pyridoxine + Oxygen <=> Pyridoxal + Hydrogen peroxide (R01711, EC 1.4.3.5). Catalysed by pyridoxamine 5'-phosphate oxidase: pdxH.
  L-Homoserine <=> O-Phospho-L-homoserine. ATP + L-Homoserine <=> ADP + O-Phospho-L-homoserine (R01771, EC 2.7.1.39). Catalysed by homoserine kinase type II: SOM08_06870.
  O-Phospho-L-homoserine <=> L-Threonine. O-Phospho-L-homoserine + H2O <=> L-Threonine + Orthophosphate (R01466, EC 4.2.3.1). Catalysed by threonine synthase: thrC (SOM08_10550).
  L-Threonine <=> Glycine. L-Threonine <=> Glycine + Acetaldehyde (R00751, EC 4.1.2.48). Catalysed by threonine aldolase: ltaE (SOM08_01745).
  L-Homoserine <=> L-Aspartate 4-semialdehyde. L-Homoserine + NAD+ <=> L-Aspartate 4-semialdehyde + NADH + H+ (R01773, EC 1.1.1.3). Catalysed by homoserine dehydrogenase: SOM08_10545.
  L-Homoserine <=> L-Aspartate 4-semialdehyde. L-Homoserine + NADP+ <=> L-Aspartate 4-semialdehyde + NADPH + H+ (R01775, EC 1.1.1.3). Catalysed by homoserine dehydrogenase: SOM08_10545.
  L-Homoserine <=> O-Succinyl-L-homoserine. Succinyl-CoA + L-Homoserine <=> CoA + O-Succinyl-L-homoserine (R01777, EC 2.3.1.46). Catalysed by homoserine O-acetyltransferase/O-succinyltransferase: SOM08_00350, SOM08_22395.
